One subsystem of AGORA2 Rahnella aquatilis HX2, a genome-scale metabolic model of Rahnella aquatilis HX2, version 2.01: 21 reactions and 16 genes.

1. 4-amino-4-deoxychorismate synthase, EC 2.6.1.85
   chorismate + L-glutamine => 4-amino-4-deoxychorismate + L-glutamate  (cytosol)
   Genes: Q7S_RS01400 or Q7S_RS12930 or Q7S_RS14425
   MetaNetX MNXR30623

2. 4-aminobenzoate synthase, EC 4.1.3.38
   4-amino-4-deoxychorismate => 4-Aminobenzoate + H+ + Pyruvate  (cytosol)
   Genes: Q7S_RS14725
   MetaNetX MNXR467

3. dihydropteroate synthase, EC 2.5.1.15
   2-Amino-4-hydroxy-6-hydroxymethyl-7,8-dihydropteridine + 4-Aminobenzoate => Dihydropteroate + H2O  (cytosol)
   Genes: Q7S_RS02405
   MetaNetX MNXR1587

4. dihydrofolate synthase, EC 6.3.2.12
   ATP + Dihydropteroate + L-glutamate => ADP + 7,8-Dihydrofolate + H+ + phosphate  (cytosol)
   Genes: Q7S_RS05955 and Q7S_RS05955
   MetaNetX MNXR32670

5. dihydrofolate reductase, EC 1.5.1.3
   7,8-Dihydrofolate + NADP+ <=> Folate + NADPH  (cytosol)
   Genes: Q7S_RS19015
   MetaNetX MNXR2269

6. Dihydrofolate Reductase, EC 1.5.1.3
   7,8-Dihydrofolate + H+ + NADPH <=> NADP+ + 5,6,7,8-Tetrahydrofolate  (cytosol)
   Genes: Q7S_RS19015
   Rhea 15012; KEGG R00939; MetaNetX MNXR97401

7. TetrahydrofolateL-glutamate gamma-ligase (ADP-forming), EC 6.3.2.17
   ATP + L-glutamate + 5,6,7,8-Tetrahydrofolate => ADP + H+ + phosphate + Tetrahydrofolyl-[Glu](2)  (cytosol)
   Genes: Q7S_RS05955 and Q7S_RS05955
   MetaNetX MNXR82872

8. dihydropteroate synthase, EC 2.5.1.15
   2-Amino-4-hydroxy-6-hydroxymethyl-7,8-dihydropteridine diphosphate + 4-Aminobenzoate => Dihydropteroate + Diphosphate  (cytosol)
   Genes: Q7S_RS02405
   MetaNetX MNXR69004

9. Folylpolyglutamate Synthetase (10Fthf), EC 6.3.2.17
   10-Formyltetrahydrofolate + ATP + 4 L-glutamate => 10-formyltetrahydrofolate-[Glu](5) + ADP + 3 H2O + H+ + phosphate  (cytosol)
   Genes: Q7S_RS05955 and Q7S_RS05955
   MetaNetX MNXR81305

10. alkaline phosphatase (Dihydroneopterin), EC 3.1.3.1
   7,8-dihydroneopterin 3-triphosphate(4-) + 3 H2O => Dihydroneopterin + 2 H+ + 3 phosphate  (cytosol)
   Genes: Q7S_RS09925
   MetaNetX MNXR603

11. dihydroneopterin aldolase, EC 4.1.2.25
   Dihydroneopterin => 2-Amino-4-hydroxy-6-hydroxymethyl-7,8-dihydropteridine + glycolaldehyde  (cytosol)
   Genes: Q7S_RS02825
   MetaNetX MNXR1567

12. 2-amino-4-hydroxy-6-hydroxymethyldihydropteridine diphosphokinase, EC 2.7.6.3
   2-Amino-4-hydroxy-6-hydroxymethyl-7,8-dihydropteridine + ATP => 2-Amino-4-hydroxy-6-hydroxymethyl-7,8-dihydropteridine diphosphate + AMP + H+  (cytosol)
   Genes: Q7S_RS18300
   MetaNetX MNXR55638

13. 5-Formethyltetrahydrofolate Cyclo-Ligase, EC 6.3.3.2
   5-formyltetrahydrofolate(2-) + ATP => ADP + 5,10-Methenyltetrahydrofolate + phosphate  (cytosol)
   Genes: Q7S_RS17510 or Q7S_RS17495
   Rhea 10491; KEGG R02301; MetaNetX MNXR99668

14. Methenyltetrahydrofolate Cyclohydrolase, EC 3.5.4.9
   H2O + 5,10-Methenyltetrahydrofolate <=> 10-Formyltetrahydrofolate + H+  (cytosol)
   Genes: Q7S_RS16230 and Q7S_RS16230
   Rhea 23703; KEGG R01655; MetaNetX MNXR101748

15. formyltetrahydrofolate deformylase, EC 3.5.1.10
   10-Formyltetrahydrofolate + H2O => Formate + H+ + 5,6,7,8-Tetrahydrofolate  (cytosol)
   Genes: Q7S_RS13085
   MetaNetX MNXR2317

16. Methylenetetrahydrofolate Dehydrogenase (NADP), EC 1.5.1.5
   5,10-Methylenetetrahydrofolate + NADP+ <=> 5,10-Methenyltetrahydrofolate + NADPH  (cytosol)
   Genes: Q7S_RS16230 and Q7S_RS16230
   Rhea 22815; KEGG R01220; MetaNetX MNXR101749

17. methylenetetrahydrofolate reductase NADPH2, EC 1.5.1.20
   5-Methyltetrahydrofolate + NADP+ <=> 2 H+ + 5,10-Methylenetetrahydrofolate + NADPH  (cytosol)
   Genes: Q7S_RS21785
   MetaNetX MNXR3645

18. GTP 7, 8-8, 9-Dihydrolase, EC 3.5.4.16
   GTP + H2O => Formamidopyrimidine nucleoside triphosphate  (cytosol)
   Genes: Q7S_RS06855
   MetaNetX MNXR2834

19. Formamidopyrimidine Nucleoside Triphosphate 7, 8-8, 9-Dihydrolase, EC 3.5.4.16
   Formamidopyrimidine nucleoside triphosphate + H2O => 2,5-Diaminopyrimidine nucleoside triphosphate + Formate + H+  (cytosol)
   Genes: Q7S_RS06855
   MetaNetX MNXR85297

20. GTP 7, 8-8, 9-Dihydrolase, EC 3.5.4.16
   2,5-Diaminopyrimidine nucleoside triphosphate => 2,5-Diamino-6-(5-triphosphoryl-3,4-trihydroxy-2-oxopentyl)- amino-4-oxopyrimidine  (cytosol)
   Genes: Q7S_RS06855
   MetaNetX MNXR74388

21. 2-Amino-4-Hydroxy-6- (Erythro-1, 2, 3-Trihydroxypropyl) Dihydropteridine Triphosphate 7, 8-8, 9-Dihydrolase, EC 3.5.4.16
   7,8-dihydroneopterin 3-triphosphate(4-) + H2O => 2,5-Diamino-6-(5-triphosphoryl-3,4-trihydroxy-2-oxopentyl)- amino-4-oxopyrimidine  (cytosol)
   Genes: Q7S_RS06855
   MetaNetX MNXR74304

Subsystem: Folate metabolism